model (chan-csu/OptForce_Bdoh): homolactic fermentation
Organism: an organism or community that the file does not name
10 reactions and 9 genes.
The model file names no subsystems; reactions are grouped by the subsystem or pathway that their identifiers have in BiGG, VMH, KEGG or MetaCyc, so a group may be only a fragment of its pathway.

1. 2-Phospho-D-glycerate hydro-lyase
   H2O + Phosphoenolpyruvate <-> 2-Phospho-D-glycerate
   Genes: CLAU_1710

2. 2-Phospho-D-glycerate 2,3-phosphomutase
   2-Phospho-D-glycerate <-> 3-Phosphoglycerate

3. ATP:3-phospho-D-glycerate 1-phosphotransferase
   ATP + 3-Phosphoglycerate <-> ADP + 1,3-Bisphospho-D-glycerate
   Genes: CLAU_1713

4. D-Glyceraldehyde-3-phosphate:NAD+ oxidoreductase(phosphorylating)
   Phosphate + NAD + Glyceraldehyde3-phosphate <-> H+ + NADH + 1,3-Bisphospho-D-glycerate
   Genes: CLAU_1714 or CLAU_3339

5. 2-Phospho-D-glycerate 2,3-phosphomutase
   2-Phospho-D-glycerate <-> 3-Phosphoglycerate
   Genes: CLAU_0686

6. ATP:pyruvate O2-phosphotransferase
   H+ + ADP + Phosphoenolpyruvate -> ATP + Pyruvate
   Genes: CLAU_2378

7. 6-phosphofructokinase
   ATP + 6-O-phosphonato-beta-D-fructofuranose -> H+ + ADP + 1,6-di-O-phosphonato-beta-D-fructofuranose

8. 1,6-Diphosphofructose aldolase
   1,6-di-O-phosphonato-beta-D-fructofuranose <-> Glycerone-phosphate + Glyceraldehyde3-phosphate
   Genes: CLAU_2322

9. D-Glyceraldehyde-3-phosphate ketol-isomerase
   Glyceraldehyde3-phosphate <-> Glycerone-phosphate
   Genes: CLAU_1712

10. ATP:D-glucose 6-phosphotransferase
   ATP + beta-D-Glucose -> H+ + ADP + beta-D-Glucose 6-phosphate
   Genes: CLAU_0159

Genes: CLAU_1714, CLAU_3339, CLAU_2322, CLAU_1713, CLAU_1712, CLAU_1710, CLAU_2378, CLAU_0686, CLAU_0159